Path2Models BMID000000140941: Flavonoid biosynthesis
Organism: Clostridium tetani (strain Massachusetts / E88)
1 reaction and 2 genes.
The model assigns no subsystems; reactions are grouped by the KEGG pathway of their KEGG reaction, so a group may be only a fragment of its pathway. Arrows are two-way because the pipeline did not curate directions.

1. S-Adenosyl-L-methionine:caffeoyl-CoA 3-O-methyltransferase, EC 2.1.1.104
   H(+) + S-adenosyl-L-homocysteine + feruloyl-CoA <=> S-adenosyl-L-methionine + caffeoyl-CoA  (intracellular)
   Genes: CTC_RS05340 or MetaCyc_GJAM_973_MONOMER